AGORA2 Pseudomonas aeruginosa 18A: Pentose and glucuronate interconversions
Organism: Pseudomonas aeruginosa 18A
11 reactions and 21 genes.
Reactions are grouped by the subsystem they have in other AGORA2 strains.

- 2,5-Dioxopentanoate + Water + Nicotinamide adenine dinucleotide phosphate ⇌ 2-Oxoglutarate + 2 proton + Nicotinamide adenine dinucleotide phosphate - reduced in the cytoplasm. 2,5-dioxopentanoate:NADP+ 5-oxidoreductase (EC 1.2.1.3, 1.2.1.26), encoded by WP_003162280.1 or PA18A_RS17630. MetaNetX MNXR5727.
- D-ribulose 5-phosphate(2-) ⇌ D-Arabinose 5-phosphate in the cytoplasm. arabinose-5-phosphate isomerase (EC 5.3.1.13), encoded by PA18A_RS24520. MetaNetX MNXR300.
- L-arabinose ⇌ L-Ribulose in the cytoplasm. L-arabinose isomerase (EC 5.3.1.4), encoded by PA18A_RS23475 or WP_003162721.1 or PA18A_RS11270 or PA18A_RS23320 or PA18A_RS34885. MetaNetX MNXR5440.
- 2-Dehydro-3-deoxy-D-gluconate + Nicotinamide adenine dinucleotide ⇌ 2,5-Diketo-3-deoxy-D-gluconate + proton + Nicotinamide adenine dinucleotide - reduced in the cytoplasm. 2-deoxy-D-gluconate 3-dehydrogenase, encoded by PA18A_RS18190 or WP_003123438.1.
- 2-Deoxy-D-gluconate + Nicotinamide adenine dinucleotide ⇌ 3-Dehydro-2-deoxy-D-gluconate + proton + Nicotinamide adenine dinucleotide - reduced in the cytoplasm. 2-deoxy-D-gluconate 3-dehydrogenase, encoded by PA18A_RS18190.
- D-ribose ⇌ D-ribulose in the cytoplasm. D ribose aldose ketose isomerase, encoded by PA18A_RS32150 or WP_003163303.1. MetaNetX MNXR71594.
- D-gluconate + Nicotinamide adenine dinucleotide ⇌ 5-Dehydro-D-gluconate + proton + Nicotinamide adenine dinucleotide - reduced in the cytoplasm. D-Gluconate:NAD+ 5-oxidoreductase, encoded by PA18A_RS25000.
- L-Ribulose 5-phosphate ⇌ L-Xylulose 5-phosphate in the cytoplasm. L-ribulose-5-phosphate 3-epimerase, encoded by 1286151.3.899_38.peg. MetaNetX MNXR5347.
- L-Xylulose 1-phosphate → Dihydroxyacetone phosphate + glycolaldehyde in the cytoplasm. Rhamnulose-1-phosphate aldolase (xylulose-1-phosphate) (EC 4.1.2.19), encoded by PA18A_RS31880. MetaNetX MNXR55400.
- Water + 2 Nicotinamide adenine dinucleotide + UDPglucose ⇌ 3 proton + 2 Nicotinamide adenine dinucleotide - reduced + UDP-D-glucuronate in the cytoplasm. UDPglucoseNAD+ oxidoreductase (EC 1.1.1.22), encoded by WP_003163481.1 or WP_003100370.1 or PA18A_RS34925 or PA18A_RS17375. MetaNetX MNXR70030.
- aldehydo-D-xylose ⇌ D-xylulose in the cytoplasm. xylose isomerase (EC 5.3.1.5), encoded by WP_003100194.1 or PA18A_RS34275. MetaNetX MNXR93714.

Genes: WP_003162280.1, PA18A_RS17630, PA18A_RS24520, PA18A_RS23475, WP_003162721.1, PA18A_RS11270, PA18A_RS23320, PA18A_RS34885, PA18A_RS18190, WP_003123438.1, PA18A_RS32150, WP_003163303.1, PA18A_RS25000, 1286151.3.899_38.peg, PA18A_RS31880, WP_003163481.1, WP_003100370.1, PA18A_RS34925, PA18A_RS17375, WP_003100194.1, PA18A_RS34275